# Metabolic pathways - Culex quinquefasciatus (southern house mosquito) (part 11 of 11)
KEGG pathway cqu01100
Organism: Culex quinquefasciatus (southern house mosquito) (Eukaryotes > Animals > Insects > Diptera)
Derived from the reference map by orthology, which does not show that the pathway is active here.

Further reactions
- Globoside <=> alpha-D-Galactosyl-(1->4)-beta-D-galactosyl-(1->4)-beta-D-glucosyl-(1<->1)-ceramide. alpha-D-Galactosyl-(1->4)-beta-D-galactosyl-(1->4)-beta-D-glucosyl-(1<->1)-ceramide + N-Acetyl-D-galactosamine <=> Globoside + H2O (R04184, EC 3.2.1.52). Catalysed by hexosaminidase: CpipJ_CPIJ001041, CpipJ_CPIJ013476, CpipJ_CPIJ013477, CpipJ_CPIJ016910, CpipJ_CPIJ016911.
- (2S,3S)-3-Hydroxy-2-methylbutanoyl-CoA <=> 2-Methylacetoacetyl-CoA. (2S,3S)-3-Hydroxy-2-methylbutanoyl-CoA + NAD+ <=> 2-Methylacetoacetyl-CoA + NADH + H+ (R04203, EC 1.1.1.178, 1.1.1.35). Catalysed by 3-hydroxyacyl-CoA dehydrogenase: CpipJ_CPIJ006478, CpipJ_CPIJ006479, CpipJ_CPIJ016777, CpipJ_CPIJ016778; 3-hydroxyacyl-CoA dehydrogenase / 3-hydroxy-2-methylbutyryl-CoA dehydrogenase: CpipJ_CPIJ014285, CpipJ_CPIJ014286.
- (2S,3S)-3-Hydroxy-2-methylbutanoyl-CoA <=> 2-Methylbut-2-enoyl-CoA. (2S,3S)-3-Hydroxy-2-methylbutanoyl-CoA <=> 2-Methylbut-2-enoyl-CoA + H2O (R04204, EC 4.2.1.17). Catalysed by enoyl-CoA hydratase: CpipJ_CPIJ006455, CpipJ_CPIJ014621; enoyl-CoA hydratase / long-chain 3-hydroxyacyl-CoA dehydrogenase: CpipJ_CPIJ020263.
- 2-Methylbut-2-enoyl-CoA <=> (S)-2-Methylbutanoyl-CoA. (S)-2-Methylbutanoyl-CoA + Acceptor <=> 2-Methylbut-2-enoyl-CoA + Reduced acceptor (R03172, EC 1.3.8.1, 1.3.8.5, 1.3.8.7). Catalysed by butyryl-CoA dehydrogenase: CpipJ_CPIJ010487, CpipJ_CPIJ011631, CpipJ_CPIJ011633; acyl-CoA dehydrogenase: CpipJ_CPIJ008217; short-chain 2-methylacyl-CoA dehydrogenase: CpipJ_CPIJ009148.
- 2-Aminoethylphosphonate <=> CMP-2-aminoethylphosphonate. CTP + 2-Aminoethylphosphonate <=> Diphosphate + CMP-2-aminoethylphosphonate (R04247, EC 2.7.7.14). Catalysed by ethanolamine-phosphate cytidylyltransferase: CpipJ_CPIJ009320.
- CMP-2-aminoethylphosphonate <=> Diacylglyceryl-2-aminoethylphosphonate. CMP-2-aminoethylphosphonate + 1,2-Diacyl-sn-glycerol <=> CMP + Diacylglyceryl-2-aminoethylphosphonate (R04920, EC 2.7.8.1). Catalysed by ethanolaminephosphotransferase: CpipJ_CPIJ000415, CpipJ_CPIJ009362; choline/ethanolamine phosphotransferase: CpipJ_CPIJ000800.
- O-1-Alk-1-enyl-2-acyl-sn-glycero-3-phosphoethanolamine <=> 1-Alkyl-2-acylglycerophosphoethanolamine. 1-Alkyl-2-acylglycerophosphoethanolamine + 2 Ferrocytochrome b5 + Oxygen + 2 H+ <=> O-1-Alk-1-enyl-2-acyl-sn-glycero-3-phosphoethanolamine + 2 Ferricytochrome b5 + 2 H2O (R04571, EC 1.14.19.77). Catalysed by plasmanylethanolamine desaturase: CpipJ_CPIJ005919.
- O-1-Alk-1-enyl-2-acyl-sn-glycero-3-phosphoethanolamine <=> 1-Alkenyl-2-acylglycerol. O-1-Alk-1-enyl-2-acyl-sn-glycero-3-phosphoethanolamine + CMP <=> 1-Alkenyl-2-acylglycerol + CDP-ethanolamine (R07384, EC 2.7.8.1). Catalysed by ethanolaminephosphotransferase: CpipJ_CPIJ000415, CpipJ_CPIJ009362; choline/ethanolamine phosphotransferase: CpipJ_CPIJ000800.
- O-1-Alk-1-enyl-2-acyl-sn-glycero-3-phosphoethanolamine <=> 2-Acyl-1-(1-alkenyl)-sn-glycero-3-phosphate. O-1-Alk-1-enyl-2-acyl-sn-glycero-3-phosphoethanolamine + H2O <=> 2-Acyl-1-(1-alkenyl)-sn-glycero-3-phosphate + Ethanolamine (R07385, EC 3.1.4.4). Catalysed by phospholipase D1/2: CpipJ_CPIJ013122; phospholipase D3/4: CpipJ_CPIJ017227.
- Phosphatidylinositol-3,4,5-trisphosphate <=> 1-Phosphatidyl-D-myo-inositol 4,5-bisphosphate. Phosphatidylinositol-3,4,5-trisphosphate + H2O <=> 1-Phosphatidyl-D-myo-inositol 4,5-bisphosphate + Orthophosphate (R04513, EC 3.1.3.67). Catalysed by phosphatidylinositol-3,4,5-trisphosphate 3-phosphatase and dual-specificity protein phosphatase PTEN: CpipJ_CPIJ008808.
- Phosphatidylinositol-3,4,5-trisphosphate <=> 1-Phosphatidyl-D-myo-inositol 4,5-bisphosphate. ATP + 1-Phosphatidyl-D-myo-inositol 4,5-bisphosphate <=> ADP + Phosphatidylinositol-3,4,5-trisphosphate (R04545, EC 2.7.1.153). Catalysed by phosphatidylinositol-4,5-bisphosphate 3-kinase catalytic subunit alpha/beta/delta: CpipJ_CPIJ005543.
- D-Galactosyl-N-acetyl-D-galactosaminyl-(N-acetylneuraminyl)-D-galactosyl-D-glucosylceramide <=> N-Acetyl-D-galactosaminyl-(N-acetylneuraminyl)-D-galactosyl-D-glucosylceramide. D-Galactosyl-N-acetyl-D-galactosaminyl-(N-acetylneuraminyl)-D-galactosyl-D-glucosylceramide + H2O <=> N-Acetyl-D-galactosaminyl-(N-acetylneuraminyl)-D-galactosyl-D-glucosylceramide + D-Galactose (R04633, EC 3.2.1.23). Catalysed by beta-galactosidase: CpipJ_CPIJ003336, CpipJ_CPIJ003337, CpipJ_CPIJ003338.
- N-Acetyl-D-galactosaminyl-(N-acetylneuraminyl)-D-galactosyl-D-glucosylceramide <=> GM3. N-Acetyl-D-galactosaminyl-(N-acetylneuraminyl)-D-galactosyl-D-glucosylceramide + H2O <=> GM3 + N-Acetyl-D-galactosamine (R04586, EC 3.2.1.52). Catalysed by hexosaminidase: CpipJ_CPIJ001041, CpipJ_CPIJ013476, CpipJ_CPIJ013477, CpipJ_CPIJ016910, CpipJ_CPIJ016911.
- 5-Hydroxyindoleacetaldehyde <=> 5-Hydroxyindoleacetate. 5-Hydroxyindoleacetaldehyde + NAD+ + H2O <=> 5-Hydroxyindoleacetate + H+ + NADH (R04903, EC 1.2.1.3). Catalysed by aldehyde dehydrogenase (NAD+): CpipJ_CPIJ003432, CpipJ_CPIJ007198, CpipJ_CPIJ014581; aldehyde dehydrogenase family 7 member A1: CpipJ_CPIJ009438.
- 5-Hydroxykynurenamine <=> 4,6-Dihydroxyquinoline. 5-Hydroxykynurenamine + H2O + Oxygen <=> 4,6-Dihydroxyquinoline + Ammonia + Hydrogen peroxide + H2O (R04908, EC 1.4.3.4). Catalysed by monoamine oxidase: CpipJ_CPIJ017420.
- 5-Hydroxykynurenamine <=> 5-Hydroxykynurenine. 5-Hydroxykynurenamine + CO2 <=> 5-Hydroxykynurenine (R04909, EC 4.1.1.28). Catalysed by aromatic-L-amino-acid/L-tryptophan decarboxylase: CpipJ_CPIJ013307.
- Se-Methyl-L-selenocysteine <=> Methaneselenol. Se-Methyl-L-selenocysteine + H2O <=> Pyruvate + Ammonia + Methaneselenol (R09366, EC 4.4.1.1, 4.4.1.13). Catalysed by kynurenine---oxoglutarate transaminase / cysteine-S-conjugate beta-lyase / glutamine---phenylpyruvate transaminase: CpipJ_CPIJ008201; cystathionine gamma-lyase: CpipJ_CPIJ003148, CpipJ_CPIJ006619.
- L-Selenocystathionine <=> Selenohomocysteine. L-Selenocystathionine + H2O <=> Selenohomocysteine + Ammonia + Pyruvate (R04941, EC 4.4.1.13). Catalysed by kynurenine---oxoglutarate transaminase / cysteine-S-conjugate beta-lyase / glutamine---phenylpyruvate transaminase: CpipJ_CPIJ008201.
- L-Selenomethionine <=> Methaneselenol. L-Selenomethionine + H2O <=> Methaneselenol + Ammonia + 2-Oxobutanoate (R04770, EC 4.4.1.1). Catalysed by cystathionine gamma-lyase: CpipJ_CPIJ003148, CpipJ_CPIJ006619.
- L-Selenomethionine <=> Selenomethionyl-tRNA(Met). ATP + L-Selenomethionine + tRNA(Met) <=> AMP + Diphosphate + Selenomethionyl-tRNA(Met) (R04773, EC 6.1.1.10). Catalysed by methionyl-tRNA synthetase: CpipJ_CPIJ000643.
- D-Urobilinogen <=> Bilirubin beta-diglucuronide. Bilirubin beta-diglucuronide + 2 H2O + 3 Reduced acceptor <=> D-Urobilinogen + 2 D-Glucuronate + 3 Acceptor (R04979, EC 3.2.1.31). Catalysed by beta-glucuronidase: CpipJ_CPIJ001433.
- GA1 <=> GA2. GA1 + H2O <=> GA2 + D-Galactose (R05112, EC 3.2.1.23). Catalysed by beta-galactosidase: CpipJ_CPIJ003336, CpipJ_CPIJ003337, CpipJ_CPIJ003338.
- GA2 <=> Lactosylceramide. GA2 + H2O <=> Lactosylceramide + N-Acetyl-D-galactosamine (R03492, EC 3.2.1.52). Catalysed by hexosaminidase: CpipJ_CPIJ001041, CpipJ_CPIJ013476, CpipJ_CPIJ013477, CpipJ_CPIJ016910, CpipJ_CPIJ016911.
- trans-3-Chloroacrylic acid <=> trans-3-Chloroallyl aldehyde. trans-3-Chloroallyl aldehyde + H2O <=> trans-3-Chloroacrylic acid + 2 H+ (R05237, EC 1.2.1.3). Catalysed by aldehyde dehydrogenase (NAD+): CpipJ_CPIJ003432, CpipJ_CPIJ007198, CpipJ_CPIJ014581.
- trans-3-Chloroallyl aldehyde <=> trans-3-Chloro-2-propene-1-ol. trans-3-Chloro-2-propene-1-ol + NAD+ <=> trans-3-Chloroallyl aldehyde + NADH + H+ (R05233, EC 1.1.1.1). Catalysed by S-(hydroxymethyl)glutathione dehydrogenase / alcohol dehydrogenase: CpipJ_CPIJ008783.
- cis-3-Chloroacrylic acid <=> cis-3-Chloroallyl aldehyde. cis-3-Chloroallyl aldehyde + H2O <=> cis-3-Chloroacrylic acid + 2 H+ (R05238, EC 1.2.1.3). Catalysed by aldehyde dehydrogenase (NAD+): CpipJ_CPIJ003432, CpipJ_CPIJ007198, CpipJ_CPIJ014581.
- cis-3-Chloroallyl aldehyde <=> cis-3-Chloro-2-propene-1-ol. cis-3-Chloro-2-propene-1-ol + NAD+ <=> cis-3-Chloroallyl aldehyde + NADH + H+ (R05234, EC 1.1.1.1). Catalysed by S-(hydroxymethyl)glutathione dehydrogenase / alcohol dehydrogenase: CpipJ_CPIJ008783.
- Chloroacetic acid <=> Chloroacetaldehyde. Chloroacetaldehyde + NAD+ + H2O <=> Chloroacetic acid + NADH + H+ (R05286, EC 1.2.1.3). Catalysed by aldehyde dehydrogenase (NAD+): CpipJ_CPIJ003432, CpipJ_CPIJ007198, CpipJ_CPIJ014581.
- Reduced riboflavin <=> Riboflavin. Reduced riboflavin + NADP+ <=> Riboflavin + NADPH + H+ (R05707, EC 1.5.1.30). Catalysed by biliverdin reductase / flavin reductase: CpipJ_CPIJ011826.
- Forssman antigen <=> Globoside. H2O + Forssman antigen <=> N-Acetyl-D-galactosamine + Globoside (R05966, EC 3.2.1.49). Catalysed by alpha-N-acetylgalactosaminidase: CpipJ_CPIJ002066, CpipJ_CPIJ005600.
- L-Allothreonine <=> Glycine. L-Allothreonine <=> Glycine + Acetaldehyde (R06171, EC 4.1.2.48). Catalysed by threonine aldolase: CpipJ_CPIJ012034.
- 15(S)-HPETE <=> (15S)-15-Hydroxy-5,8,11-cis-13-trans-eicosatetraenoate. 2 Glutathione + 15(S)-HPETE <=> Glutathione disulfide + (15S)-15-Hydroxy-5,8,11-cis-13-trans-eicosatetraenoate + H2O (R07035, EC 1.11.1.12). Catalysed by phospholipid-hydroperoxide glutathione peroxidase: CpipJ_CPIJ006047, CpipJ_CPIJ010637.
- 1-(1-Alkenyl)-sn-glycero-3-phosphoethanolamine <=> O-1-Alk-1-enyl-2-acyl-sn-glycero-3-phosphoethanolamine. O-1-Alk-1-enyl-2-acyl-sn-glycero-3-phosphoethanolamine + H2O <=> 1-(1-Alkenyl)-sn-glycero-3-phosphoethanolamine + Carboxylate (R07379, EC 3.1.1.4). Catalysed by secretory phospholipase A2: CpipJ_CPIJ001437, CpipJ_CPIJ002501, CpipJ_CPIJ002502, CpipJ_CPIJ009031, CpipJ_CPIJ010429, CpipJ_CPIJ011154, CpipJ_CPIJ011155; calcium-independent phospholipase A2: CpipJ_CPIJ007422.
- 9-cis-Retinol <=> 9-cis-Retinal. 9-cis-Retinol + NADP+ <=> 9-cis-Retinal + NADPH + H+ (R08383, EC 1.1.1.-). Catalysed by dehydrogenase/reductase SDR family member 4: CpipJ_CPIJ011391; retinol dehydrogenase 12: CpipJ_CPIJ003347, CpipJ_CPIJ011501, CpipJ_CPIJ011502.
- N-Acetyl-D-galactosamine <=> N-Acetyl-alpha-D-galactosamine 1-phosphate. N-Acetyl-D-galactosamine + ATP <=> N-Acetyl-alpha-D-galactosamine 1-phosphate + ADP (R08967, EC 2.7.1.157). Catalysed by N-acetylgalactosamine kinase: CpipJ_CPIJ000128.
- FADH2 <=> FAD. FAD + NADPH + H+ <=> FADH2 + NADP+ (R09520, EC 1.5.1.30). Catalysed by biliverdin reductase / flavin reductase: CpipJ_CPIJ011826.
- Phosphatidylinositol-3,4,5-trisphosphate <=> 1-Phosphatidyl-1D-myo-inositol 3,4-bisphosphate. Phosphatidylinositol-3,4,5-trisphosphate + H2O <=> 1-Phosphatidyl-1D-myo-inositol 3,4-bisphosphate + Orthophosphate (R09827, EC 3.1.3.36). Catalysed by inositol polyphosphate 5-phosphatase INPP5B/F: CpipJ_CPIJ010212; inositol polyphosphate 5-phosphatase INPP5E: CpipJ_CPIJ002259; synaptojanin: CpipJ_CPIJ002194.
- Leukotriene C4 <=> Leukotriene D4. Leukotriene C4 + H2O <=> Leukotriene D4 + L-Glutamate (R09875, EC 3.4.19.14). Catalysed by gamma-glutamyltranspeptidase / glutathione hydrolase / leukotriene-C4 hydrolase: CpipJ_CPIJ003185, CpipJ_CPIJ003186, CpipJ_CPIJ016229, CpipJ_CPIJ017721, CpipJ_CPIJ017722.
- 2,3-Epoxymenaquinone <=> Menaquinol. 2,3-Epoxymenaquinone + Gla protein + H2O <=> Menaquinol + Gla protein precursor + CO2 + Oxygen (R09991, EC 4.1.1.90). Catalysed by vitamin K-dependent gamma-carboxylase: CpipJ_CPIJ007343.
- 2,3-Epoxymenaquinone <=> Menaquinone. 2,3-Epoxymenaquinone + Dithiothreitol <=> Menaquinone + Oxidized dithiothreitol + H2O (R09992, EC 1.17.4.4). Catalysed by vitamin-K-epoxide reductase (warfarin-sensitive): CpipJ_CPIJ003816.
- Very-long-chain (3R)-3-hydroxyacyl-CoA <=> Very-long-chain 3-oxoacyl-CoA. Very-long-chain (3R)-3-hydroxyacyl-CoA + NADP+ <=> Very-long-chain 3-oxoacyl-CoA + NADPH + H+ (R10826, EC 1.1.1.330). Catalysed by 17beta-estradiol 17-dehydrogenase / very-long-chain 3-oxoacyl-CoA reductase: CpipJ_CPIJ000572, CpipJ_CPIJ000573, CpipJ_CPIJ004378, CpipJ_CPIJ004379, CpipJ_CPIJ004380, CpipJ_CPIJ004381, CpipJ_CPIJ004382, CpipJ_CPIJ004383, CpipJ_CPIJ007736, CpipJ_CPIJ012646, CpipJ_CPIJ012647, CpipJ_CPIJ018602.
- Very-long-chain (3R)-3-hydroxyacyl-CoA <=> Very-long-chain trans-2,3-dehydroacyl-CoA. Very-long-chain (3R)-3-hydroxyacyl-CoA <=> Very-long-chain trans-2,3-dehydroacyl-CoA + H2O (R10827, EC 4.2.1.134). Catalysed by very-long-chain (3R)-3-hydroxyacyl-CoA dehydratase: CpipJ_CPIJ011113, CpipJ_CPIJ011114.
- 1-Phosphatidyl-1D-myo-inositol 3,5-bisphosphate <=> 1-Phosphatidyl-1D-myo-inositol 5-phosphate. 1-Phosphatidyl-1D-myo-inositol 3,5-bisphosphate + H2O <=> 1-Phosphatidyl-1D-myo-inositol 5-phosphate + Orthophosphate (R10928, EC 3.1.3.95). Catalysed by myotubularin-related protein 1/2: CpipJ_CPIJ006851; myotubularin-related protein 3/4: CpipJ_CPIJ007313; myotubularin-related protein 6/7/8: CpipJ_CPIJ000006; myotubularin-related protein 14: CpipJ_CPIJ000895.
- (S)-2-Aminobutanoate <=> 2-Oxobutanoate. (S)-2-Aminobutanoate + 2-Oxoglutarate <=> 2-Oxobutanoate + L-Glutamate (R10991, EC 2.6.1.42). Catalysed by branched-chain amino acid aminotransferase: CpipJ_CPIJ015408.
- (S)-2-Aminobutanoate <=> 2-Oxobutanoate. L-Alanine + 2-Oxobutanoate <=> Pyruvate + (S)-2-Aminobutanoate (R10992, EC 2.6.1.44). Catalysed by alanine-glyoxylate transaminase / (R)-3-amino-2-methylpropionate-pyruvate transaminase: CpipJ_CPIJ005222, CpipJ_CPIJ013562.
- (S)-2-Aminobutanoate <=> gamma-L-Glutamyl-L-2-aminobutyrate. ATP + L-Glutamate + (S)-2-Aminobutanoate <=> ADP + Orthophosphate + gamma-L-Glutamyl-L-2-aminobutyrate (R10993, EC 6.3.2.2). Catalysed by glutamate---cysteine ligase catalytic subunit: CpipJ_CPIJ011585; glutamate---cysteine ligase regulatory subunit: CpipJ_CPIJ012503.
- gamma-L-Glutamyl-L-2-aminobutyrate <=> Ophthalmate. ATP + gamma-L-Glutamyl-L-2-aminobutyrate + Glycine <=> ADP + Orthophosphate + Ophthalmate (R10994, EC 6.3.2.3). Catalysed by glutathione synthase: CpipJ_CPIJ009697.
- 1-Phosphatidyl-1D-myo-inositol 3,5-bisphosphate <=> 1-Phosphatidyl-1D-myo-inositol 3-phosphate. 1-Phosphatidyl-1D-myo-inositol 3,5-bisphosphate + H2O <=> 1-Phosphatidyl-1D-myo-inositol 3-phosphate + Orthophosphate (R12124, EC 3.1.3.-). Catalysed by phosphatidylinositol 3,5-bisphosphate 5-phosphatase: CpipJ_CPIJ007767.
- Polyprenol <=> Dolichol. Dolichol + NADP+ <=> Polyprenol + NADPH + H+ (R12299, EC 1.3.1.94). Catalysed by 3-oxo-5-alpha-steroid 4-dehydrogenase 3 / polyprenol reductase: CpipJ_CPIJ008625.
- Dolichol <=> Dolichyl phosphate. CTP + Dolichol <=> CDP + Dolichyl phosphate (R01018, EC 2.7.1.108). Catalysed by dolichol kinase: CpipJ_CPIJ002894.
- Dolichal <=> ditrans,polycis-Polyprenal. Dolichal + NADP+ <=> ditrans,polycis-Polyprenal + NADPH + H+ (R13444, EC 1.3.1.94). Catalysed by 3-oxo-5-alpha-steroid 4-dehydrogenase 3 / polyprenol reductase: CpipJ_CPIJ008625.
- C22966 <=> C22967. C22966 + H2O <=> C22967 + Unsaturated fatty acid (R13395, EC 3.1.1.-). Catalysed by post-GPI attachment to proteins factor 3: CpipJ_CPIJ014209.
- Acyl-[acyl-carrier protein] + Malonyl-[acyl-carrier protein] <=> 3-Oxoacyl-[acyl-carrier protein] + CO2 + Acyl-carrier protein (R02768, EC 2.3.1.179). Catalysed by 3-oxoacyl-[acyl-carrier-protein] synthase II: CpipJ_CPIJ004308.

Other genes on the map
- CpipJ_CPIJ017217: ubiquinol-cytochrome c reductase iron-sulfur subunit [K00411; EC 7.1.1.8]
- CYTB: cytochrome b [K00412]
- CpipJ_CPIJ007566: mitochondrial cytochrome c1 [K00413]
- CpipJ_CPIJ014410: mitochondrial cytochrome c1 [K00413]
- CpipJ_CPIJ011929: ubiquinol-cytochrome c reductase complex core protein [K00415]
- CpipJ_CPIJ008356: mitochondrial ubiquinol-cytochrome c reductase hinge protein [K00416]
- CpipJ_CPIJ006030: ubiquinol-cytochrome c reductase complex 14 kDa protein [K00417]
- CpipJ_CPIJ012149: ubiquinol-cytochrome c reductase complex 14 kd protein [K00417]
- CpipJ_CPIJ019847: ubiquinol-cytochrome c reductase complex 14 kDa protein [K00417]
- CpipJ_CPIJ012878: low molecular mass ubiquinone-binding protein [K00418]
- CpipJ_CPIJ000728: conserved hypothetical protein [K00419]
- CpipJ_CPIJ006225: hypothetical protein [K00420]
- CpipJ_CPIJ004096: acyl-CoA delta-9 desaturase [K00507; EC 1.14.19.1]
- CpipJ_CPIJ004097: fatty acid desaturase [K00507; EC 1.14.19.1]
- CpipJ_CPIJ011097: delta(9)-desaturase [K00507; EC 1.14.19.1]
- CpipJ_CPIJ013748: acyl-CoA desaturase 1 [K00507; EC 1.14.19.1]
- CpipJ_CPIJ013749: delta(9)-desaturase [K00507; EC 1.14.19.1]
- CpipJ_CPIJ013750: delta(9)-desaturase [K00507; EC 1.14.19.1]
- CpipJ_CPIJ013752: acyl-CoA Delta(11) desaturase [K00507; EC 1.14.19.1]
- CpipJ_CPIJ020119: stearoyl-coa desaturase [K00507; EC 1.14.19.1]
- CpipJ_CPIJ014213: conserved hypothetical protein [K01793; EC 5.1.3.17]
- ATP8: ATP synthase F0 subunit 8 [K02125]
- ATP6: ATP synthase F0 subunit 6 [K02126]
- CpipJ_CPIJ006067: ATP synthase B chain, mitochondrial [K02127]
- CpipJ_CPIJ008101: mitochondrial ATP synthase lipid binding protein [K02128]
- CpipJ_CPIJ010013: conserved hypothetical protein [K02129]
- CpipJ_CPIJ004713: mitochondrial ATP synthase F chain [K02130]
- CpipJ_CPIJ008665: mitochondrial ATP synthase coupling factor 6 [K02131]
- CpipJ_CPIJ002271: conserved hypothetical protein [K02132]
- CpipJ_CPIJ006209: ATP synthase beta subunit [K02133; EC 7.1.2.2]
- CpipJ_CPIJ012335: ATP synthase delta chain, mitochondrial [K02134]
- CpipJ_CPIJ003139: hypothetical protein [K02135]
- CpipJ_CPIJ001563: ATP synthase gamma chain, mitochondrial [K02136]
- CpipJ_CPIJ019321: prolyl-tRNA synthetase [K02137]
- CpipJ_CPIJ011691: ATP synthase D chain [K02138]
- CpipJ_CPIJ002431: hydrogen-transporting ATP synthase, G-subunit [K02140]
- CpipJ_CPIJ002428: vacuolar ATP synthase subunit H [K02144]
- CpipJ_CPIJ007772: ATP synthase alpha subunit vacuolar [K02145; EC 7.1.2.2]
- CpipJ_CPIJ009947: vacuolar ATP synthase subunit ac39 [K02146]
- CpipJ_CPIJ003418: V-type ATP synthase beta chain [K02147]
- CpipJ_CPIJ014699: vacuolar ATP synthase subunit B [K02147]
- CpipJ_CPIJ002067: vacuolar ATP synthase subunit C [K02148]
- CpipJ_CPIJ009338: V-type ATP synthase subunit D [K02149]
- CpipJ_CPIJ009339: vacuolar ATP synthase subunit D [K02149]
- CpipJ_CPIJ015086: ATP synthase subunit d [K02149]
- CpipJ_CPIJ015087: ATP synthase subunit d [K02149]
- CpipJ_CPIJ006751: vacuolar ATP synthase subunit e [K02150]
- CpipJ_CPIJ016432: vacuolar ATP synthase subunit F [K02151]
- CpipJ_CPIJ006975: vacuolar ATP synthase subunit g [K02152]
- CpipJ_CPIJ013849: vacuolar ATP synthase subunit g [K02152]
- CpipJ_CPIJ013144: vacuolar ATPase M9 [K02153]
- CpipJ_CPIJ003274: vacuolar proton translocating ATPase 116 kDa subunit a 1 [K02154]
- CpipJ_CPIJ005774: vacuolar proton ATPase [K02154]
- CpipJ_CPIJ017010: vacuolar proton translocating ATPase 116 kDa subunit a 1 [K02154]
- CpipJ_CPIJ011018: conserved hypothetical protein [K02155]
- COX1: cytochrome c oxidase subunit I [K02256; EC 7.1.1.9]
- CpipJ_CPIJ015280: cytochrome c oxidase assembly protein COX11, mitochondrial [K02258]
- CpipJ_CPIJ014050: predicted protein [K02260]
- COX2: cytochrome c oxidase subunit II [K02261]
- COX3: cytochrome c oxidase subunit III [K02262]
- CpipJ_CPIJ004823: cytochrome c oxidase subunit IV [K02263]
- CpipJ_CPIJ008200: cytochrome c oxidase subunit 5A, mitochondrial [K02264]
- CpipJ_CPIJ008921: cytochrome c oxidase subunit 5A, mitochondrial [K02264]
- CpipJ_CPIJ004829: cytochrome c oxidase, subunit VB [K02265]
- CpipJ_CPIJ004219: cytochrome c oxidase, subunit VIA [K02266]
- CpipJ_CPIJ012223: cytochrome c oxidase,-subunit VIb [K02267]
- CpipJ_CPIJ012224: cytochrome c oxidase,-subunit VIb [K02267]
- CpipJ_CPIJ000470: mitochondrial cytochrome c oxidase subunit VIC [K02268]
- CpipJ_CPIJ006093: cytochrome c oxidase, subunit VIIA [K02270]
- CpipJ_CPIJ014384: conserved hypothetical protein [K02270]
- CpipJ_CPIJ015566: cytochrome c oxidase subunit VIIa [K02270]
- CpipJ_CPIJ013093: hypothetical protein [K02273]
- CpipJ_CPIJ008074: glucosamine-6-phosphate isomerase [K02564; EC 3.5.99.6]
- CpipJ_CPIJ008241: heparan sulfate n-deacetylase/n-sulfotransferase [K02577; EC 3.5.1.-, 2.8.2.8]
- CpipJ_CPIJ002336: conserved hypothetical protein [K03372; EC 2.3.1.-]
- CpipJ_CPIJ007331: acetyl-coenzyme A transporter 1 [K03372; EC 2.3.1.-]
- CpipJ_CPIJ010947: acetyl-coenzyme A transporter 1 [K03372; EC 2.3.1.-]
- CpipJ_CPIJ016994: conserved hypothetical protein [K03372; EC 2.3.1.-]
- CpipJ_CPIJ017316: dynactin P62 subunit [K03372; EC 2.3.1.-]
- CpipJ_CPIJ017824: acetyl-coenzyme A transporter 1 [K03372; EC 2.3.1.-]
- CpipJ_CPIJ019110: dynactin P62 subunit [K03372; EC 2.3.1.-]
- CpipJ_CPIJ004794: vacuolar ATP synthase 21 kDa proteolipid subunit [K03661]
- CpipJ_CPIJ015460: vacuolar ATP synthase subunit S1 [K03662]
- CpipJ_CPIJ008770: NADH:ubiquinone dehydrogenase [K03937]
- CpipJ_CPIJ000879: mitochondrial NADH dehydrogenase Fe-S protein [K03938]
- CpipJ_CPIJ014243: NADH dehydrogenase iron-sulfur protein 6, mitochondrial [K03939]
- CpipJ_CPIJ014797: 6.3 kDa salivary peptide [K03945]
- CpipJ_CPIJ010610: NADH-ubiquinone oxidoreductase B8 subunit [K03946]
- CpipJ_CPIJ004023: NADH:ubiquinone dehydrogenase [K03948]
- CpipJ_CPIJ007819: NADH:ubiquinone dehydrogenase [K03948]
- CpipJ_CPIJ007541: NADH dehydrogenase 1 alpha subcomplex subunit 5 [K03949]
- CpipJ_CPIJ006588: NADH dehydrogenase 1 alpha subcomplex subunit 6 [K03950]
- CpipJ_CPIJ009635: NADH dehydrogenase [K03950]
- CpipJ_CPIJ013804: hypothetical protein [K03951]
- CpipJ_CPIJ015079: NADH:ubiquinone dehydrogenase [K03952]
- CpipJ_CPIJ015038: NADH-ubiquinone oxidoreductase 39 kda subunit [K03953]
- CpipJ_CPIJ011693: NADH-ubiquinone oxidoreductase 42 kda subunit [K03954]
- CpipJ_CPIJ006168: conserved hypothetical protein [K03955]
- CpipJ_CPIJ011269: mitochondrial NADH:ubiquinone oxidoreductase B14.7 subunit [K03956]
- CpipJ_CPIJ015857: NADH dehydrogenase [K03957]
- CpipJ_CPIJ009076: mitochondrial NADH-ubiquinone oxidoreductase AGGG subunit [K03958]
- CpipJ_CPIJ014084: conserved hypothetical protein [K03959]
- CpipJ_CPIJ006470: NADH:ubiquinone dehydrogenase [K03960]
- CpipJ_CPIJ016783: NADH:ubiquinone dehydrogenase [K03960]
- CpipJ_CPIJ002099: NADH-ubiquinone oxidoreductase sgdh subunit [K03961]
- CpipJ_CPIJ000484: lethal 35Di [K03962]
- CpipJ_CPIJ000198: conserved hypothetical protein [K03963]
- CpipJ_CPIJ001999: NADH-ubiquinone oxidoreductase ashi subunit [K03964]
- CpipJ_CPIJ002649: NADH:ubiquinone dehydrogenase [K03965]
- CpipJ_CPIJ004810: NADH dehydrogenase [K03966]
- CpipJ_CPIJ003877: NADH-ubiquinone oxidoreductase subunit B14.5b [K03968]
- CpipJ_CPIJ006762: GPI transamidase component GAA1 [K05289]
- CpipJ_CPIJ014600: GPI-anchor transamidase [K05290]
- CpipJ_CPIJ017652: GPI transamidase component PIG-T [K05292]
- CpipJ_CPIJ001892: transamidase complex subunit PIG-U [K05293]
- CpipJ_CPIJ010388: cytochrome c-2 [K08738]
- CpipJ_CPIJ019024: cytochrome c [K08738]
- CpipJ_CPIJ017732: NADH dehydrogenase 1 alpha subcomplex subunit 12 [K11352]
- CpipJ_CPIJ000908: cell death-regulatory protein GRIM19 [K11353]
- CpipJ_CPIJ000989: cytochrome P450 307a1 [K14939]
- CpipJ_CPIJ006322: cytochrome P450 307a1 [K14939]
- CpipJ_CPIJ004664: conserved hypothetical protein [K19029; EC 2.7.1.105, 3.1.3.46]
- CpipJ_CPIJ010562: aromatic amino acid decarboxylase [K22329; EC 4.1.1.25]
- CpipJ_CPIJ010568: aromatic amino acid decarboxylase [K22329; EC 4.1.1.25]
- CpipJ_CPIJ019138: fumarylacetoacetate hydrolase domain-containing protein 1 [K29029; EC 5.3.2.2]

Modules complete in this genome
- Serine biosynthesis, glycerate-3P => serine (M00020)
- GABA (gamma-Aminobutyrate) shunt (M00027)
- Methionine degradation (M00035)
- Ubiquinone biosynthesis, eukaryotes, 4-hydroxybenzoate + polyprenyl-PP => ubiquinone (M00128)
- Pyrimidine degradation, uracil => beta-alanine, thymine => 3-aminoisobutanoate (M00046)
- Adenine ribonucleotide biosynthesis, IMP => ADP,ATP (M00049)
- Guanine ribonucleotide biosynthesis, IMP => GDP,GTP (M00050)
- Pyrimidine ribonucleotide biosynthesis, UMP => UDP/UTP,CDP/CTP (M00052)
- Inositol phosphate metabolism, PI=> PIP2 => Ins(1,4,5)P3 => Ins(1,3,4,5)P4 (M00130)
- Inositol phosphate metabolism, Ins(1,3,4,5)P4 => Ins(1,3,4)P3 => myo-inositol (M00131)
- Polyamine biosynthesis, arginine => ornithine => putrescine (M00134)
- Deoxyribonucleotide biosynthesis, ADP/GDP/CDP/UDP => dATP/dGTP/dCTP/dUTP (M00053)
- Leucine degradation, leucine => acetoacetate + acetyl-CoA (M00036)
- beta-Oxidation, acyl-CoA synthesis (M00086)
- GABA biosynthesis, eukaryotes, putrescine => GABA (M00135)
- C1-unit interconversion, eukaryotes (M00141)
- NADH:ubiquinone oxidoreductase, mitochondria (M00142)
- Glycosaminoglycan biosynthesis, linkage tetrasaccharide (M00057)
- Glycosaminoglycan biosynthesis, chondroitin sulfate backbone (M00058)
- Glycosaminoglycan biosynthesis, heparan sulfate backbone (M00059)
- Cysteine biosynthesis, homocysteine + serine => cysteine (M00338)
- Tyrosine degradation, tyrosine => homogentisate (M00044)
- NADH dehydrogenase (ubiquinone) Fe-S protein/flavoprotein complex, mitochondria (M00143)
- Succinate dehydrogenase (ubiquinone) (M00148)
- Citrate cycle, first carbon oxidation, oxaloacetate => 2-oxoglutarate (M00010)
- Citrate cycle, second carbon oxidation, 2-oxoglutarate => oxaloacetate (M00011)
- Glycolysis, core module involving three-carbon compounds (M00002)
- Gluconeogenesis, oxaloacetate => fructose-6P (M00003)
- PRPP biosynthesis, ribose-5P => PRPP (M00005)
- Glycolysis (Embden-Meyerhof pathway), glucose => pyruvate (M00001)
- Glutathione biosynthesis, glutamate => glutathione (M00118)
- Fatty acid elongation in endoplasmic reticulum (M00415)
- Pentose phosphate pathway, non-oxidative phase, fructose-6P => ribose-5P (M00007)
- Citrate cycle (TCA cycle, Krebs cycle) (M00009)
- Malonate semialdehyde pathway, propanoyl-CoA => acetyl-CoA (M00013)
- Glucuronate pathway (uronate pathway) (M00014)
- Proline biosynthesis, glutamate => proline (M00015)
- Coenzyme A biosynthesis, pantothenate => CoA (M00120)
- C5 isoprenoid biosynthesis, mevalonate pathway (M00095)
- Acylglycerol degradation (M00098)
- Sphingosine biosynthesis (M00099)
- Sphingosine degradation (M00100)
- Purine degradation, xanthine => urea (M00546)
- Cytochrome bc1 complex respiratory unit (M00151)
- UDP-Glc biosynthesis, Glc => UDP-Glc (M00549)
- Glycine cleavage system (M00621)
- Galactose degradation, Leloir pathway, galactose => alpha-D-glucose-1P (M00632)
- UDP-Gal biosynthesis, Gal => UDP-Gal (M00554)
- N-glycosylation by oligosaccharyltransferase (M00072)
- N-glycan precursor trimming (M00073)
- Dermatan sulfate degradation (M00076)
- F-type ATPase, eukaryotes (M00158)
- V-type ATPase, eukaryotes (M00160)
- Fatty acid biosynthesis, initiation (M00082)
- Fatty acid biosynthesis, elongation (M00083)
- Pyruvate oxidation, pyruvate => acetyl-CoA (M00307)
- Fatty acid elongation in mitochondria (M00085)
- beta-Oxidation (M00087)
- Triacylglycerol biosynthesis (M00089)
- Phosphatidylcholine (PC) biosynthesis, choline => PC (M00090)
- Phosphatidylethanolamine (PE) biosynthesis, ethanolamine => PE (M00092)
- Ceramide biosynthesis (M00094)
- beta-Oxidation, peroxisome, VLCFA (M00861)
- Heme biosynthesis, animals and fungi, glycine => heme (M00868)
- Tetrahydrobiopterin biosynthesis, GTP => BH4 (M00842)
- Glycogen degradation, glycogen => glucose-6P (M00855)
- Glycogen biosynthesis, glucose-1P => glycogen/starch (M00854)
- Lipoic acid biosynthesis, eukaryotes, octanoyl-ACP => dihydrolipoyl-H (M00882)
- Lipoic acid biosynthesis, animals and bacteria, octanoyl-ACP => dihydrolipoyl-H => dihydrolipoyl-E2 (M00883)
- Molybdenum cofactor biosynthesis, GTP => molybdenum cofactor (M00880)
- UDP-GlcNAc biosynthesis, eukaryotes, Fru-6P => UDP-GlcNAc (M00892)
- Pyrimidine deoxyribonucleotide biosynthesis, UDP => dTTP (M00938)
- Proline degradation, proline => glutamate (M00970)
- Proline metabolism (M00972)
- Guanine ribonucleotide degradation, GMP => Urate (M00959)
- Adenine ribonucleotide degradation, AMP => Urate (M00958)
- GDP-L-Fuc biosynthesis, GDP-Man => GDP-L-Fuc (M01016)
- Molting hormone biosynthesis, insects, 2,22,25-trideoxyecdysone => ecdysone => 20-hydroxyecdysone (M01013)
- UDP-GlcNAc biosynthesis, GlcNAc => UDP-GlcNAc (M01003)
- GDP-Man biosynthesis, Man => GDP-Man (M01015)
- Juvenile hormone biosynthesis, insects, farnesyl-PP => juvenile hormone III (M01047)
- GDP-Man biosynthesis, Fru-6P => GDP-Man (M01000)

Related pathways
- Glycolysis / Gluconeogenesis; Citrate cycle (TCA cycle); Pentose phosphate pathway; Pentose and glucuronate interconversions; Fructose and mannose metabolism; Galactose metabolism; Ascorbate and aldarate metabolism; Fatty acid biosynthesis; Fatty acid elongation; Fatty acid degradation; Steroid biosynthesis; Ubiquinone and other terpenoid-quinone biosynthesis; Oxidative phosphorylation; Arginine biosynthesis; Purine metabolism; Caffeine metabolism; Pyrimidine metabolism; Alanine, aspartate and glutamate metabolism; Glycine, serine and threonine metabolism; Cysteine and methionine metabolism; Valine, leucine and isoleucine degradation; Valine, leucine and isoleucine biosynthesis; Lysine degradation; Arginine and proline metabolism; Histidine metabolism; Tyrosine metabolism; Phenylalanine metabolism; Tryptophan metabolism; Phenylalanine, tyrosine and tryptophan biosynthesis; beta-Alanine metabolism; Taurine and hypotaurine metabolism; Phosphonate and phosphinate metabolism; Selenocompound metabolism; D-Amino acid metabolism; Glutathione metabolism; Starch and sucrose metabolism; N-Glycan biosynthesis; Other glycan degradation; Mucin type O-glycan biosynthesis; Various types of N-glycan biosynthesis; Other types of O-glycan biosynthesis; Mannose type O-glycan biosynthesis; Amino sugar and nucleotide sugar metabolism; Glycosaminoglycan degradation; Glycosaminoglycan biosynthesis - chondroitin sulfate / dermatan sulfate; Glycosaminoglycan biosynthesis - heparan sulfate / heparin; Biosynthesis of various nucleotide sugars; Glycerolipid metabolism; Inositol phosphate metabolism; Glycosylphosphatidylinositol (GPI)-anchor biosynthesis; Glycerophospholipid metabolism; Ether lipid metabolism; Arachidonic acid metabolism; alpha-Linolenic acid metabolism; Sphingolipid metabolism; Glycosphingolipid biosynthesis - lacto and neolacto series; Glycosphingolipid biosynthesis - globo and isoglobo series; Glycosphingolipid biosynthesis - ganglio series; Pyruvate metabolism; Glyoxylate and dicarboxylate metabolism; Propanoate metabolism; Butanoate metabolism; One carbon pool by folate; Thiamine metabolism; Riboflavin metabolism; Vitamin B6 metabolism; Nicotinate and nicotinamide metabolism; Pantothenate and CoA biosynthesis; Biotin metabolism; Lipoic acid metabolism; Folate biosynthesis; Retinol metabolism; Porphyrin metabolism; Terpenoid backbone biosynthesis; Nitrogen metabolism; Sulfur metabolism; Metabolism of xenobiotics by cytochrome P450; Insect hormone biosynthesis; Drug metabolism - cytochrome P450; Drug metabolism - other enzymes; Biosynthesis of unsaturated fatty acids
